Galactose metabolism in Gardnerella vaginalis 6420B
Subsystem of 698954.3 (emmamglass/bacterialvaginosis_interactions), a genome-scale metabolic model of Gardnerella vaginalis 6420B. It holds 4 reactions and 6 genes.
The model file names no subsystems; reactions are grouped by the subsystem or pathway that their identifiers have in BiGG, VMH, KEGG or MetaCyc, so a group may be only a fragment of its pathway.
Identifiers like gva:HMPREF0424_1119 are KEGG genes, often of other species, which seem to stand in for this genome's matching genes.

reaction | equation | compartment | EC | gene rule | PMID
4-epimerase | UDP-glucose <-> UDP-galactose | cytosol | 5.1.3.2 | gva:HMPREF0424_1119 | -
UDP-D-galactopyranose furanomutase | UDP-galactose <-> UDP-D-galacto-1,4-furanose | cytosol | 5.4.99.9 | gva:HMPREF0424_1179 or lacy:A4V08_23345 | -
Sucrose Alpha-Glucohydrolase | Sucrose + H2O <-> ALPHA-D-GLUCOSE + D-Fructose | cytosol | 3.2.1.10, 3.2.1.20, 3.2.1.26 | gva:HMPREF0424_1332 or gwc:GWCH70_0704 | -
Lactose galactohydrolase | beta-Lactose + H2O <-> beta D-Galactose + ALPHA-D-GLUCOSE | cytosol | 3.2.1.108 | bbf:BBB_0459 | -

Genes: gva:HMPREF0424_1119, gva:HMPREF0424_1332, gwc:GWCH70_0704, bbf:BBB_0459, gva:HMPREF0424_1179, lacy:A4V08_23345